De Novo Triacylglycerol Biosynthesis TG(22:0/14:0/20:1(11Z)) (SMP0133886, PW135554)

Organism: Mus musculus
Category: Metabolite Pathway / Metabolic
Propagated by homology from PW020359

Summary:
A triglyceride (TG, triacylglycerol, TAG, or triacylglyceride) is an ester derived from glycerol and three fatty acids. Triglycerides are the main constituents of body fat in humans and other animals, as well as vegetable fat. They are also present in the blood to enable the bidirectional transference of adipose fat and blood glucose from the liver, and are a major component of human skin oils. (Wikipedia) De novo biosynthesis of triglycerides is also known as the phosphatidic acid pathway, and it is mainly associated with the liver and adipose tissue. All membrane-localized enzymes are coloured dark green in the image. First, dihydroxyacetone phosphate (or glycerone phosphate) from glycolysis is used by the cytosolic enzyme glycerol-3-phosphate dehydrogenase [NAD(+)] to synthesize sn-glycerol 3-phosphate. Second, the mitochondrial outer membrane enzyme glycerol-3-phosphate acyltransferase esterifies an acyl-group to the sn-1 position of sn-glycerol 3-phosphate to form 1-acyl-sn-glycerol 3-phosphate (lysophosphatidic acid or LPA). The next three steps are localized to the endoplasmic reticulum membrane. The enzyme 1-acyl-sn-glycerol-3-phosphate acyltransferase converts LPA into phosphatidic acid (1,2-diacyl-sn-glycerol 3-phosphate) by esterifying an acyl-group to the sn-2 position of the glycerol backbone. Next, magnesium-dependent phosphatidate phosphatase catalyzes the conversion of phosphatidic acid into diacylglycerol. Last, the enzyme diacylglycerol O-acyltransferase synthesizes triacylglycerol from diacylglycerol and a fatty acyl-CoA.

Proteins:
Glycerol-3-phosphate dehydrogenase [NAD(+)], cytoplasmic (Gpd1, P13707)

Metabolites:
Coenzyme A; DG(22:0/14:0/0:0); Dihydroxyacetone phosphate; Docosanoyl-CoA; Glycerol 3-phosphate; Gondoyl-CoA; Hydrogen Ion; LysoPA(22:0/0:0); NAD; NADH; PA(22:0/14:0); Phosphate; Tetradecanoyl-CoA ; TG(22:0/14:0/20:1(11Z)); Water

Reactions among these elements:
1. Dihydroxyacetone phosphate + NADH => Glycerol 3-phosphate + NAD; enzyme: Glycerol-3-phosphate dehydrogenase [NAD(+)], cytoplasmic (Gpd1)
2. Docosanoyl-CoA + Glycerol 3-phosphate => Coenzyme A + LysoPA(22:0/0:0); enzyme: Glycerol-3-phosphate acyltransferase (Gpam)
3. LysoPA(22:0/0:0) + Tetradecanoyl-CoA  => Coenzyme A + PA(22:0/14:0); enzyme: 1-Acyl-sn-glycerol-3-phosphate acyltransferase (Agpat2)
4. PA(22:0/14:0) + Water => DG(22:0/14:0/0:0) + Phosphate; enzyme: Phosphatidate phosphatase (Lpin1)
5. DG(22:0/14:0/0:0) + Gondoyl-CoA => TG(22:0/14:0/20:1(11Z)) + Coenzyme A; enzyme: Diacylglycerol O-acyltransferase

References:
PMID 3027100, PMID 3755721, PMID 3015943, PMID 1721057, PMID 16682971, PMID 16141072, PMID 9299423, PMID 14656967, PMID 15367102, PMID 11792863, PMID 11138012, PMID 9789033